THRBIOSYN-GS in an organism or community that the file does not name
Subsystem of L_lactis_NZ9000 (DriesClose/Validation-PaRMMoSaHN), a genome-scale metabolic model of an organism or community that the file does not name. It holds 7 reactions and 5 genes.

1. ATP:L-aspartate 4-phosphotransferase (rxn00337_c0), EC 2.7.2.4
   ATP + L-Aspartate ⇌ ADP + 4-Phospho-L-aspartate  (cytosol)
   Genes: KDHFCO_09420
   KEGG R00480; MetaNetX MNXR96085

2. L-Aspartate-4-semialdehyde:NADP+ oxidoreductase (phosphorylating) (rxn01643_c0), EC 1.2.1.11
   Phosphate + NADP + L-Aspartate4-semialdehyde ⇌ H+ + NADPH + 4-Phospho-L-aspartate  (cytosol)
   Genes: KDHFCO_04565
   KEGG R02291; MetaNetX MNXR96039

3. L-Homoserine:NAD+ oxidoreductase (rxn01301_c0), EC 1.1.1.3
   H+ + NADH + L-Aspartate4-semialdehyde → NAD + L-Homoserine  (cytosol)
   Genes: KDHFCO_06985
   KEGG R01773; MetaNetX MNXR100735

4. ATP:L-homoserine O-phosphotransferase (rxn01300_c0), EC 2.7.1.39
   ATP + L-Homoserine → H+ + ADP + O-Phospho-L-homoserine  (cytosol)
   Genes: KDHFCO_06980
   KEGG R01771; MetaNetX MNXR100737

5. O-phospho-L-homoserine phosphate-lyase (adding water;L-threonine-forming) (rxn01069_c0), EC 4.2.3.1
   H2O + O-Phospho-L-homoserine ⇌ Phosphate + L-Threonine  (cytosol)
   Genes: KDHFCO_12380
   KEGG R01466; MetaNetX MNXR104846

6. L-Homoserine:NADP+ oxidoreductase (rxn01302_c0), EC 1.1.1.3
   H+ + NADPH + L-Aspartate4-semialdehyde → NADP + L-Homoserine  (cytosol)
   Genes: KDHFCO_06985
   KEGG R01775; MetaNetX MNXR100734

7. O-Phospho-4-hydroxy-L-threonine phospho-lyase (adding water) (rxn03446_c0), EC 4.2.3.1
   H2O + 4-(Phosphonooxy)-threonine ⇌ Phosphate + 4-Hydroxy-L-threonine  (cytosol)
   Genes: KDHFCO_12380
   KEGG R05086; MetaNetX MNXR95024